One subsystem of BU (cumbof/muODE), a genome-scale metabolic model of an organism or community that the file does not name: 10 reactions and 4 genes.

1. Butanoate:CoA ligase (AMP-forming), EC 6.2.1.2, 6.2.1.3
   ATP + CoA + Butyrate => H+ + AMP + PPi + Butyryl-CoA  (cytosol)
   Genes: CP102263_1_461 or CP102263_1_597 or CP102263_1_758

2. (3R)-3-Hydroxyacyl-CoA:NADP+ oxidoreductase, EC 1.1.1.36
   NADP + (R)-3-Hydroxyacyl-CoA <=> H+ + NADPH + 3-Oxoacyl-CoA  (cytosol)

3. 3_Hydroxybutyryl_CoA_reductase, EC 1.1.1.36
   NAD + M_3_Hydroxybutyryl_CoA <=> 2 H+ + NADH + Acetoacetyl-CoA  (cytosol)
   Genes: CP102263_1_3737

4. (R)-3-Hydroxybutanoyl-CoA:NADP+ oxidoreductase, EC 1.1.1.36
   H+ + NADPH + Acetoacetyl-CoA => NADP + (R)-3-Hydroxybutanoyl-CoA  (cytosol)
   Genes: CP102263_1_3737

5. (S)-3-Hydroxybutanoyl-CoA:NADP+ oxidoreductase, EC 1.1.1.36
   2 H+ + NADPH + Acetoacetyl-CoA => NADP + 3-Hydroxybutanoyl-CoA  (cytosol)
   Genes: CP102263_1_3737

6. (3R)-3-Hydroxyacyl-CoA:NADP+ oxidoreductase, EC 1.1.1.36
   H+ + NADPH + 3-Oxodecanoyl-CoA <=> NADP + (R)-Hydroxydecanoyl-CoA  (cytosol)
   Genes: CP102263_1_3737

7. (R)-Hydroxyacyl-CoA:NADP oxidoreductase, EC 1.1.1.36
   H+ + NADPH + 3-Oxododecanoyl-CoA <=> NADP + (R)-3-Hydroxydodecanoyl-CoA  (cytosol)
   Genes: CP102263_1_3737

8. (3R)-3-Hydroxyacyl-CoA:NADP+ oxidoreductase, EC 1.1.1.36
   H+ + NADPH + 3-Oxotetradecanoyl-CoA <=> NADP + (R)-3-hydroxytetradecanoyl-coa  (cytosol)
   Genes: CP102263_1_3737

9. (3R)-3-Hydroxyacyl-CoA:NADP+ oxidoreductase, EC 1.1.1.36
   H+ + NADPH + 3-Oxohexanoyl-CoA <=> NADP + (R)-Hydroxyhexanoyl-CoA  (cytosol)
   Genes: CP102263_1_3737

10. (3R)-3-Hydroxyacyl-CoA:NADP+ oxidoreductase, EC 1.1.1.36
   H+ + NADPH + 3-Oxooctanoyl-CoA <=> NADP + (R)-Hydroxyoctanoyl-CoA  (cytosol)
   Genes: CP102263_1_3737

Subsystem: 4-oxopentanoate degradation